One subsystem of AGORA2 Escherichia coli MP021561 2, a genome-scale metabolic model of Escherichia coli MP021561 2, version 2.01: 3 reactions and 4 genes.

- p-Hydroxyphenylethanolamine <=> (4-hydroxyphenyl)acetaldehyde + Ammonium in the cytosol. Octopamine hydro-lyase (deaminating), encoded by WP_001752843.1 or ECMP0215612_RS14545.
- Flavin adenine dinucleotide oxidized + Water + trimethylamine => Flavin adenine dinucleotide reduced + proton + Trimethylamine N-oxide in the cytosol. NADH:trimethylamine-N-oxide oxidoreductase, irreversible, encoded by ECMP0215612_RS12125 or ECMP0215612_RS07865.
- 2 proton + Nicotinamide adenine dinucleotide - reduced + Trimethylamine N-oxide => Water + Nicotinamide adenine dinucleotide + trimethylamine in the cytosol. NADH:trimethylamine-N-oxide oxidorductase, irreversible, encoded by ECMP0215612_RS12125 or ECMP0215612_RS07865.

Genes: ECMP0215612_RS12125, ECMP0215612_RS07865, WP_001752843.1, ECMP0215612_RS14545

Subsystem: Primary amine metabolism